One subsystem of AGORA2 Escherichia coli O104 H4 str 11 3677, a genome-scale metabolic model of Escherichia coli O104 H4 str 11 3677, version 2.01: 9 reactions and 22 genes.

- 3,4-Dihydroxymandelaldehyde + H+ + NADH <-> 3,4-Dihydroxyphenylethyleneglycol + NAD+ in the cytosol. 3, 4-Dihydroxyphenylethyleneglycol:NAD+ Oxidoreductase (EC 1.1.1.1), encoded by WP_001386983.1 or EUFG_RS02130 or EUFG_RS15585 or WP_000061766.1 or WP_000737352.1 or EUFG_RS27895 or EUFG_RS22065 or EUFG_RS16855 or EUFG_RS03840 or EUFG_RS24375. Rhea 31150; KEGG R04880; MetaNetX MNXR94833.
- L-Arogenate + NAD+ <-> CO2 + NADH + L-tyrosine in the cytosol. Arogenate dehydrogenase (NAD+) (EC 1.3.1.43), encoded by 1048334.3.3411_10_23.peg. MetaNetX MNXR7251.
- S-Adenosyl-L-methionine + NADPH + L-tyrosine <-> 5-Deoxyadenosine + H+ + Iminoglycine + L-methionine + NADP+ + p-Cresol in the cytosol. 2-iminoacetate synthase, encoded by 1048334.3.5004.peg.
- 2-Oxoglutarate + L-tyrosine <-> 3-(4-hydroxyphenyl)pyruvate + L-glutamate in the cytosol. Tyrosine Transaminase (EC 2.6.1.1, 2.6.1.5, 2.6.1.57, 2.6.1.9), encoded by 1048334.3.1321_21.peg or 1048334.3.2025_21.peg or 1048334.3.266_21.peg or 1048334.3.2822_20.peg or 1048334.3.5078_16.peg. KEGG R00734; MetaNetX MNXR105000.
- 2 3-(4-hydroxyphenyl)pyruvate + O2 -> 2 4-hydroxyphenylacetate + 2 CO2 in the cytosol. 4-Hydroxyphenylpyruvate:oxygen oxidoreductase (decarboxylating), encoded by WP_000815352.1.
- Maleylpyruvate <-> 3-Fumarylpyruvate in the cytosol. 3-Maleylpyruvate cis-trans-isomerase, encoded by WP_000969376.1 or WP_000861334.1.
- NAD+ + Prephenate -> 3-(4-hydroxyphenyl)pyruvate + CO2 + NADH in the cytosol. prephenate dehydrogenase (EC 1.3.1.12), encoded by 1048334.3.3411_10_23.peg. MetaNetX MNXR4402.
- NADP+ + Prephenate -> 3-(4-hydroxyphenyl)pyruvate + CO2 + NADPH in the cytosol. PrephenateNADP+ oxidoreductase(decarboxylating) (EC 1.3.1.13), encoded by EUFG_RS09130. MetaNetX MNXR4403.
- H2O + O2 + Tyramine -> (4-hydroxyphenyl)acetaldehyde + Hydrogen peroxide + Ammonium in the cytosol. Tyramine:Oxygen Oxidoreductase (Deaminating) (Flavin-Containing) (Cytosol) (EC 1.4.3.21, 1.4.3.4, 1.4.9.2, 1.4.99.4), encoded by EUFG_RS16000. KEGG R02382; MetaNetX MNXR104996.

Subsystem: Tyrosine metabolism